One subsystem of modelPP_BGL (edkerk/pcSecYeastSpecies), a genome-scale metabolic model of Komagataella phaffii GS115: 17 reactions.
The model file names no subsystems; reactions are grouped by the subsystem or pathway that their identifiers have in BiGG, VMH, KEGG or MetaCyc, so a group may be only a fragment of its pathway.

reaction | equation | compartment | EC | gene rule | PMID
CMP nucleosidase | H2O + CMP -> alpha-D-Ribose 5-phosphate + Cytosine | cytoplasm | 3.2.2.10 | - | -
nucleoside-diphosphatase (dGDP) | H2O + dGDP -> H+ + Phosphate + dGMP | cytoplasm | 3.1.3.5, 3.6.1.6 | - | -
5'-nucleotidase (dGMP) | H2O + dGMP -> Phosphate + Deoxyguanosine | cytoplasm | 3.1.3.5, 3.1.3.89 | - | -
5'-nucleotidase (XMP) | H2O + Xanthosine 5'-phosphate -> Phosphate + Xanthosine | cytoplasm | 3.1.3.5 | - | -
5'-nucleotidase (dCMP) | H2O + dCMP -> Phosphate + Deoxycytidine | cytoplasm | 3.1.3.5, 3.1.3.89 | - | -
5'-nucleotidase (AMP) | H2O + AMP -> Phosphate + Adenosine | cytoplasm | 3.1.3.5 | - | -
pyrimidine-nucleoside phosphorylase (uracil) | Phosphate + Uridine <-> Uracil + alpha-D-Ribose 1-phosphate | cytoplasm | 2.4.2.2, 2.4.2.3 | - | -
5'-nucleotidase (dAMP) | H2O + dAMP -> Phosphate + Deoxyadenosine | cytoplasm | 3.1.3.5, 3.1.3.89 | - | -
Deoxyadenosine deaminase | H2O + H+ + Deoxyadenosine -> Ammonium + Deoxyinosine | cytoplasm | 3.5.4.4 | - | -
guanosine kinase | ATP + Guanosine -> H+ + ADP + GMP | cytoplasm | 2.7.1.73 | - | -
5'-nucleotidase (GMP) | H2O + GMP -> Phosphate + Guanosine | cytoplasm | 3.1.3.5 | - | -
insosine kinase | ATP + Inosine -> H+ + ADP + IMP | cytoplasm | 2.7.1.73 | - | -
5'-nucleotidase (IMP) | H2O + IMP -> Phosphate + Inosine | cytoplasm | 3.1.3.5, 3.1.3.99 | - | -
5'-nucleotidase (dTMP) | H2O + dTMP -> Phosphate + Thymidine | cytoplasm | 3.1.3.35, 3.1.3.5, 3.1.3.89 | - | -
thymidine kinase (ATP:thymidine) | ATP + Thymidine -> H+ + ADP + dTMP | cytoplasm | 2.7.1.145, 2.7.1.21 | - | -
deoxyuridine kinase (ATP:Deoxyuridine) | ATP + Deoxyuridine -> H+ + ADP + dUMP | cytoplasm | 2.7.1.145, 2.7.1.21 | - | -
5'-nucleotidase (dUMP) | H2O + dUMP -> Phosphate + Deoxyuridine | cytoplasm | 3.1.3.5, 3.1.3.89 | - | -

Subsystem: Nucleotide Salvage Pathway